AGORA2 Bacillus cereus AH1271: Pentose phosphate pathway
Organism: Bacillus cereus AH1271
22 reactions and 33 genes.

1. Deoxyribokinase, EC 2.7.1.15
   ATP + 2-deoxy-D-ribose -> 2-deoxy-D-ribose 5-phosphate(2-) + ADP + H+  (cytosol)
   Genes: BCERE0028_RS03025 or WP_001132880.1
   Rhea 30874; KEGG R02750; MetaNetX MNXR97781

2. 2-Deoxy-D-ribose-5-phosphate acetaldehyde-lyase, EC 4.1.2.4
   2-deoxy-D-ribose 5-phosphate(2-) <-> Acetaldehyde + Glyceraldehyde 3-phosphate  (cytosol)
   Genes: BCERE0028_RS08655
   MetaNetX MNXR50871

3. Transaldolase, EC 2.2.1.2
   Glyceraldehyde 3-phosphate + Sedoheptulose 7-phosphate <-> D-Erythrose 4-phosphate + D-Fructose 6-phosphate  (cytosol)
   Genes: 526992.3.3959_41.peg or 526992.3.925_41.peg
   KEGG R01827; MetaNetX MNXR104715

4. Sedoheptulose 1,7-bisphosphate D-glyceraldehyde-3-phosphate-lyase, EC 4.1.2.13
   Sedoheptulose 1,7-bisphosphate <-> Dihydroxyacetone phosphate + D-Erythrose 4-phosphate  (cytosol)
   Genes: BCERE0028_RS24840 or BCERE0028_RS08370
   MetaNetX MNXR2186

5. Transketolase, EC 2.2.1.1
   D-Erythrose 4-phosphate + D-xylulose 5-phosphate(2-) <-> D-Fructose 6-phosphate + Glyceraldehyde 3-phosphate  (cytosol)
   Genes: 526992.3.3532_42.peg
   KEGG R01830; MetaNetX MNXR104869

6. D-xylulose-5-phosphate:thiamin diphosphate glycolaldehydetransferase
   H+ + Thiamine diphosphate + D-xylulose 5-phosphate(2-) <-> alpha,beta-Dihydroxyethyl-ThDP + Glyceraldehyde 3-phosphate  (cytosol)
   Genes: WP_000366438.1

7. Transketolase, EC 2.2.1.1
   alpha-D-Ribose 5-phosphate + D-xylulose 5-phosphate(2-) <-> Glyceraldehyde 3-phosphate + Sedoheptulose 7-phosphate  (cytosol)
   Genes: 526992.3.3532_42.peg
   MetaNetX MNXR104868

8. ATPSedoheptulose 7-phosphate 1-phosphotransferase, EC 2.7.1.11
   ATP + Sedoheptulose 7-phosphate -> ADP + H+ + Sedoheptulose 1,7-bisphosphate  (cytosol)
   Genes: BCERE0028_RS21450 or (BCERE0028_RS00070 or BCERE0028_RS00075 or WP_000148216.1)
   MetaNetX MNXR4174

9. 2-Deoxy-D-Ribose 1-Phosphate 1, 5-Phosphomutase Ec:5.4.2.7
   2-Deoxy-D-ribose 1-phosphate <-> 2-deoxy-D-ribose 5-phosphate(2-)  (cytosol)
   Genes: BCERE0028_RS18595 or WP_001046084.1
   MetaNetX MNXR4396

10. beta-D-Glucose-6-phosphateNADP+ 1-oxoreductase, EC 1.1.1.49
   beta-D-glucose 6-phosphate + NADP+ <-> 6-phospho-D-glucono-1,5-lactone + H+ + NADPH  (cytosol)
   Genes: 526992.3.923_46.peg
   MetaNetX MNXR2456

11. 6-Phosphogluconolactonase, EC 3.1.1.31
   6-phospho-D-glucono-1,5-lactone + H2O -> 6-Phospho-D-gluconate + H+  (cytosol)
   Genes: 526992.3.927_32.peg
   Rhea 12559; KEGG R02035; MetaNetX MNXR102539

12. Phosphogluconate Dehydrogenase, EC 1.1.1.351, 1.1.1.44
   6-Phospho-D-gluconate + NADP+ -> CO2 + NADPH + D-ribulose 5-phosphate(2-)  (cytosol)
   Genes: 526992.3.5687_18.peg or 526992.3.924_18.peg
   Rhea 10119; KEGG R01528; MetaNetX MNXR100389

13. Ribulose 5-Phosphate 3-Epimerase, EC 5.1.3.1
   D-ribulose 5-phosphate(2-) <-> D-xylulose 5-phosphate(2-)  (cytosol)
   Genes: (WP_000589961.1 or BCERE0028_RS17795) or (WP_000864169.1 or BCERE0028_RS05615)
   KEGG R01529; MetaNetX MNXR104083

14. Ribose-5-Phosphate Isomerase, EC 5.3.1.6
   alpha-D-Ribose 5-phosphate <-> D-ribulose 5-phosphate(2-)  (cytosol)
   Genes: 526992.3.2898_40.peg or 526992.3.290_39.peg
   MetaNetX MNXR104084

15. glucose 6-phosphate dehydrogenase
   D-Glucose 6-phosphate + NADP+ -> 6-phospho-D-glucono-1,5-lactone + H+ + NADPH  (cytosol)
   Genes: 526992.3.923_46.peg

16. gluconokinase, EC 2.7.1.12
   ATP + D-gluconate -> 6-Phospho-D-gluconate + ADP + H+  (cytosol)
   Genes: (BCERE0028_RS15600 or BCERE0028_RS10370) or (BCERE0028_RS10370 or BCERE0028_RS15600)
   Rhea 19436; KEGG R01737; MetaNetX MNXR100390

17. beta-D-Glucose:NAD+ 1-oxoreductase, EC 1.1.1.47
   beta D-glucose + NAD+ <-> Gluconolactone + H+ + NADH  (cytosol)
   Genes: 526992.3.1471_16.peg or 526992.3.2310_16.peg
   MetaNetX MNXR14840

18. beta-D-Glucose:NADP+ 1-oxoreductase, EC 1.1.1.47
   beta D-glucose + NADP+ <-> Gluconolactone + H+ + NADPH  (cytosol)
   Genes: 526992.3.1471_16.peg or 526992.3.2310_16.peg
   MetaNetX MNXR6068

19. Phosphopentomutase, EC 5.4.2.-, 5.4.2.2, 5.4.2.7
   alpha-D-Ribose 1-phosphate <-> alpha-D-Ribose 5-phosphate  (cytosol)
   Genes: BCERE0028_RS18595 or WP_001046084.1
   MetaNetX MNXR103115

20. Phosphoribosylpyrophosphate Synthetase, EC 2.7.6.1
   ATP + alpha-D-Ribose 5-phosphate <-> AMP + H+ + 5-Phospho-alpha-D-ribose 1-diphosphate  (cytosol)
   Genes: WP_000107420.1 or BCERE0028_RS00245
   MetaNetX MNXR103215

21. Ribokinase, EC 2.7.1.15
   ATP + D-ribose -> ADP + H+ + alpha-D-Ribose 5-phosphate  (cytosol)
   Genes: WP_001132880.1 or BCERE0028_RS03025
   MetaNetX MNXR103431

22. D-Ribulokinase, EC 2.7.1.47
   ATP + D-ribulose -> ADP + H+ + D-ribulose 5-phosphate(2-)  (cytosol)
   Genes: WP_001056089.1 or BCERE0028_RS01825

Genes: BCERE0028_RS03025, WP_001132880.1, BCERE0028_RS08655, BCERE0028_RS24840, BCERE0028_RS08370, 526992.3.923_46.peg, 526992.3.5687_18.peg, 526992.3.924_18.peg, BCERE0028_RS15600, BCERE0028_RS10370, 526992.3.1471_16.peg, 526992.3.2310_16.peg, BCERE0028_RS21450, BCERE0028_RS00070, BCERE0028_RS00075, WP_000148216.1, 526992.3.927_32.peg, BCERE0028_RS18595, WP_001046084.1, WP_000107420.1, BCERE0028_RS00245, WP_001056089.1, BCERE0028_RS01825, WP_000589961.1, BCERE0028_RS17795, WP_000864169.1, BCERE0028_RS05615, 526992.3.2898_40.peg, 526992.3.290_39.peg, 526992.3.3959_41.peg, 526992.3.925_41.peg, WP_000366438.1, 526992.3.3532_42.peg